# Cyanoamino acid metabolism - Bacillus thuringiensis serovar chinensis CT-43
KEGG pathway btc00460
Organism: Bacillus thuringiensis serovar chinensis CT-43 (Prokaryotes > Bacteria > Bacilli > Bacillus)
Derived from the reference map by orthology, which does not show that the pathway is active here.
Class: Metabolism > Metabolism of other amino acids

[Reactions]
Formamide => Ammonia. Formamide + H2O <=> Formate + Ammonia (R00524, EC 3.5.1.49). Catalysed by formamidase: amiF (CT43_CH3942).
L-Aspartate => L-Asparagine. ATP + L-Aspartate + Ammonia <=> AMP + Diphosphate + L-Asparagine (R00483, EC 6.3.1.1). Catalysed by aspartate--ammonia ligase: asnA (CT43_CH1681).
L-Asparagine => L-Aspartate. L-Asparagine + H2O <=> L-Aspartate + Ammonia (R00485, EC 3.5.1.1). Catalysed by L-asparaginase: ansA1 (CT43_CH1423).
Glycine <=> L-Serine. 5,10-Methylenetetrahydrofolate + Glycine + H2O <=> Tetrahydrofolate + L-Serine (R00945, EC 2.1.2.1). Catalysed by glycine hydroxymethyltransferase: glyA (CT43_CH5356).
